model_modified (SysBioChalmers/EnzymeConstrained_humanModels): Lipoic acid metabolism
Organism: Homo sapiens
5 reactions and 3 genes.

reaction | equation | compartment | EC | gene rule | PMID
HMR_6398 | ATP + lipoic acid → lipoyl-AMP + PPi | cytosol | 2.7.7.63 | LIPT1 | -
HMR_6400 | 2 H+ + octanoyl-[ACP] + 2 PAPS + 2 SAM → 2 5-deoxyadenosine + lipoyl-[ACP] + 2 methionine + 2 PAP | cytosol | 2.8.1.8, 2.3.1.181 | LIAS or LIPT2 | -
HMR_6401 | apoA1 + lipoyl-[ACP] → [ACP] + N6-(lipoyl)lysine | cytosol | 2.3.1.181 | LIPT2 | -
HMR_6402 | apoA1 + octanoyl-[ACP] → [ACP] + N6-(octanoyl)lysine | cytosol | 2.3.1.181 | LIPT2 | -
HMR_6403 | N6-(octanoyl)lysine + 2 H+ + 2 PAPS + 2 SAM → N6-(lipoyl)lysine + 2 5-deoxyadenosine + 2 methionine + 2 PAP | cytosol | 2.8.1.8 | LIAS | -

Genes: LIPT1, LIAS, LIPT2